SRR9275564.asm1 (Gibbons-Lab/2021_microbiome_course_data): Transport, ABC system
Organism: an organism or community that the file does not name
6 reactions and 6 genes.
The model file names no subsystems; reactions are grouped by the subsystem or pathway that their identifiers have in BiGG, VMH, KEGG or MetaCyc, so a group may be only a fragment of its pathway.

1. GABA transport via ABC system  periplasm (4ABUTabcpp)
   4-Aminobutanoate [periplasm] + ATP [cytosol] + H2O [cytosol] → 4-Aminobutanoate [cytosol] + ADP [cytosol] + H+ [cytosol] + Phosphate [cytosol]
   Genes: k141_282_123

2. Carnosine transport via ABC system  periplasm (CARNabcpp)
   ATP [cytosol] + L-Carnosine [periplasm] + H2O [cytosol] → ADP [cytosol] + L-Carnosine [cytosol] + H+ [cytosol] + Phosphate [cytosol]

3. Phenylacetaldehyde transport via ABC system  periplasm (PACALtabcpp)
   ATP [cytosol] + H2O [cytosol] + Phenylacetaldehyde [periplasm] → ADP [cytosol] + H+ [cytosol] + Phenylacetaldehyde [cytosol] + Phosphate [cytosol]
   Genes: k141_199_74

4. Phenyl ethylamine transport via ABC system  periplasm (PEAtabcpp)
   ATP [cytosol] + H2O [cytosol] + Phenethylamine [periplasm] → ADP [cytosol] + H+ [cytosol] + Phenethylamine [cytosol] + Phosphate [cytosol]
   Genes: k141_199_74

5. Siroheme transport via ABC system  periplasm to cytosol (SHEME2abcpp)
   ATP [cytosol] + H2O [cytosol] + Siroheme [periplasm] → ADP [cytosol] + H+ [cytosol] + Phosphate [cytosol] + Siroheme [cytosol]
   Genes: k141_282_126 and k141_42_37

6. Urea transport via ABC system (periplasm) (UREAabcpp)
   ATP [cytosol] + H2O [cytosol] + Urea [periplasm] → ADP [cytosol] + H+ [cytosol] + Phosphate [cytosol] + Urea [cytosol]
   Genes: k141_282_148 or k141_282_33

Genes: k141_282_123, k141_199_74, k141_282_126, k141_42_37, k141_282_148, k141_282_33